One subsystem of output_orthofinder_from_HS (PaulineGHG/aucomana), a genome-scale metabolic model of an organism or community that the file does not name: 3 reactions and 3 genes.

reaction | equation | compartment | EC | gene rule | PMID
3-demethylubiquinone-9 3-O-methyltransferase | S-adenosyl-L-methionine + 3-demethylubiquinol-9 => H+ + ubiquinol-9 + S-adenosyl-L-homocysteine | cytosol | - | c2774 | -
4-hydroxybenzoate polyprenyl transferase | all-trans-nonaprenyl diphosphate + 4-Hydroxybenzoate => 4-hydroxy-3-nonaprenylbenzoate + diphosphate | cytosol | - | c5010 | -
2-polyprenylphenol 6-hydroxylase | 2-nonaprenylphenol + dioxygen + NADPH + H+ => 3-(all-trans-nonaprenyl)benzene-1,2-diol + H2O + NADP+ | cytosol | - | c4784 | -

Subsystem: ubiquinol-9 biosynthesis (prokaryotic)